One subsystem of AGORA 1.03 Curtobacterium flaccumfaciens UCD-AKU, a genome-scale metabolic model of Curtobacterium flaccumfaciens UCD-AKU: 128 reactions and 22 genes.

reaction | equation | compartment | EC | gene rule | PMID
1-tetradecanoyl-sn-glycerol 3-phosphate O-acyltransferase (n-C12:0) | 1-acyl-sn-glycerol 3-phosphate(2-) + Dodecanoyl-ACP (n-C12:0ACP) => acyl carrier protein + 1,2-didodecanoyl-sn-glycerol 3-phosphate | cytosol | 2.3.1.51 | g.31863.CDS.3429 or g.31863.CDS.2896 or g.31863.CDS.2845 | -
2-methylbutanoyl-CoA[acyl-carrier-protein] transferase | 2-methylbutanoyl-CoA(4-) + acyl carrier protein <=> 2-methylbutanoyl-ACP,2-methylbutyryl-ACP + Coenzyme A | cytosol | - | g.31863.CDS.2393 | -
14-methyl-hexa-decanoyl-ACP[acyl-carrier-protein] transferase | 14-methyl-hexa-decanoyl-ACP + Coenzyme A <=> acyl carrier protein + fa12coa,Anteiso-C17:0 CoA Anteisoheptadecanoyl-CoA | cytosol | - | g.31863.CDS.2393 | -
12-methyl-tetra-decanoyl-ACP[acyl-carrier-protein] transferase | 12-methyl-tetra-decanoyl-ACP + Coenzyme A <=> acyl carrier protein + fa4coa,Anteiso-C15:0 CoA Anteisopentadecanoyl-CoA | cytosol | - | g.31863.CDS.2393 | -
2-methylpropionyl-CoA[acyl-carrier-protein] transferase | acyl carrier protein + isobutyryl-CoA(4-) <=> 2-methylpropionyl-ACP,isobutyryl-ACP + Coenzyme A | cytosol | - | g.31863.CDS.2393 | -
14-methyl-pentadecanoyl-ACP[acyl-carrier-protein] transferase | 14-methyl-pentadecanoyl-ACP + Coenzyme A <=> acyl carrier protein + fa6coa,Iso-C16:0 CoA Isohexadecanoyl-CoA | cytosol | - | g.31863.CDS.2393 | -
15-methyl-hexa-decanoyl-ACP[acyl-carrier-protein] transferase | 15-methyl-hexa-decanoyl-ACP + Coenzyme A <=> acyl carrier protein + fa11coa, Iso-C17:0 CoA Isoheptadecanoyl-CoA | cytosol | - | g.31863.CDS.2393 | -
13-methyl-tetra-decanoyl-ACP[acyl-carrier-protein] transferase | 13-methyl-tetra-decanoyl-ACP + Coenzyme A <=> acyl carrier protein + fa3coa,Iso-C15:0 CoA Isopentadecanoyl-CoA | cytosol | - | g.31863.CDS.2393 | -
12-methyl-tridecanoyl-ACP[acyl-carrier-protein] transferase | 12-methyl-tridecanoyl-ACP + Coenzyme A <=> acyl carrier protein + fa1coa,Iso-C14:0 CoA Isotetradecanoyl-CoA | cytosol | - | g.31863.CDS.2393 | -
3-methylbutanoyl-CoA[acyl-carrier-protein] transferase | acyl carrier protein + Isovaleryl-CoA <=> 3-methylbutanoyl-ACP,isovaleryl-ACP + Coenzyme A | cytosol | - | g.31863.CDS.2393 | -
hexadecanoyl-ACP[acyl-carrier-protein] transferase | Coenzyme A + Palmitoyl-ACP (n-C16:0ACP) <=> acyl carrier protein + Palmitoyl-CoA (n-C16:0CoA) | cytosol | - | g.31863.CDS.2393 | -
stearyl-ACP[acyl-carrier-protein] transferase | Coenzyme A + Octadecanoyl-ACP (n-C18:0ACP) <=> acyl carrier protein + Stearoyl-CoA (n-C18:0CoA) | cytosol | - | g.31863.CDS.2393 | -
tetradecanoyl-ACP[acyl-carrier-protein] transferase | Coenzyme A + Myristoyl-ACP (n-C14:0ACP) <=> acyl carrier protein + Tetradecanoyl-CoA (n-C14:0CoA) | cytosol | - | g.31863.CDS.2393 | -
myristoyl-1-acylglycerol-3-phosphate O-acyltransferase | 1-tetradecanoyl-sn-glycerol 3-phosphate + Tetradecanoyl-CoA (n-C14:0CoA) => Coenzyme A + 1,2-ditetradecanoyl-sn-glycerol 3-phosphate | cytosol | - | g.31863.CDS.2845 or g.31863.CDS.2896 or g.31863.CDS.3429 | -
CDP-diacylglycerol synthetase (n-C14:0) | CTP + proton + 1,2-ditetradecanoyl-sn-glycerol 3-phosphate => CDP-1,2-ditetradecanoylglycerol + Diphosphate | cytosol | 2.7.7.41 | g.31863.CDS.1309 | -
Phosphatidylglycerol synthase (n-C14:0) | CDP-1,2-ditetradecanoylglycerol + Glycerol 3-phosphate => CMP + proton + Phosphatidylglycerophosphate (ditetradecanoyl, n-C14:0) | cytosol | - | g.31863.CDS.2928 or g.31863.CDS.3144 or g.31863.CDS.1678 | -
stearoyl-1-acylglycerol-3-phosphate O-acyltransferase | 1-octadecanoyl-sn-glycerol 3-phosphate + Stearoyl-CoA (n-C18:0CoA) => Coenzyme A + 1,2-dioctadecanoyl-sn-glycerol 3-phosphate | cytosol | - | g.31863.CDS.3429 or g.31863.CDS.2896 or g.31863.CDS.2845 | -
CDP-diacylglycerol synthetase (n-C18:0) | CTP + proton + 1,2-dioctadecanoyl-sn-glycerol 3-phosphate => CDP-1,2-dioctadecanoylglycerol + Diphosphate | cytosol | 2.7.7.41 | g.31863.CDS.1309 | -
Phosphatidylglycerol synthase (n-C18:0) | CDP-1,2-dioctadecanoylglycerol + Glycerol 3-phosphate => CMP + proton + Phosphatidylglycerophosphate (dioctadecanoyl, n-C18:0) | cytosol | 2.7.8.5 | g.31863.CDS.1678 or g.31863.CDS.3144 or g.31863.CDS.2928 | -
phosphatidylglycerol phosphate phosphatase (n-C18:0) | Water + Phosphatidylglycerophosphate (dioctadecanoyl, n-C18:0) => Phosphatidylglycerol (dioctadecanoyl, n-C18:0) + hydrogenphosphate | cytosol | 3.1.3.27 | unknown gene | -
stearoyl-cardiolipin synthase | 2 Phosphatidylglycerol (dioctadecanoyl, n-C18:0) <=> cardiolipin (tetraoctadecanoyl, n-C18:0) + Glycerol | cytosol | - | g.31863.CDS.1407 | -
myristoyl-cardiolipin synthase | 2 Phosphatidylglycerol (ditetradecanoyl, n-C14:0) <=> cardiolipin (tetratetradecanoyl, n-C14:0) + Glycerol | cytosol | - | g.31863.CDS.1407 | -
palmitoyl-cardiolipin synthase | 2 Phosphatidylglycerol (dihexadecanoyl, n-C16:0) <=> cardiolipin (tetrahexadecanoyl, n-C16:0) + Glycerol | cytosol | - | g.31863.CDS.1407 | -
anteisopentadecanoyl-cardiolipin synthase | 2 Phosphatidylglycerol (12-methyl-tetradecanoyl, anteiso-C15) <=> cardiolipin (12-methyl-tetradecanoyl, anteiso-C15) + Glycerol | cytosol | - | g.31863.CDS.1407 | -
anteisoheptadecanoyl-cardiolipin synthase | 2 Phosphatidylglycerol (14-methyl-hexadecanoyl, anteiso-C17) <=> cardiolipin (14-methyl-hexadecanoyl, anteiso-C17) + Glycerol | cytosol | - | g.31863.CDS.1407 | -
isotetradecanoyl-cardiolipin synthase | 2 Phosphatidylglycerol (12-methyltridecanoyl, iso-C14) <=> cardiolipin (12-methyl-tridecanoyl, iso-C14) + Glycerol | cytosol | - | g.31863.CDS.1407 | -
isopentadecanoyl-cardiolipin synthase | 2 Phosphatidylglycerol (13-methyltetradecanoyl, iso-C15) <=> cardiolipin (13-methyl-tetradecanoyl, iso-C15) + Glycerol | cytosol | - | g.31863.CDS.1407 | -
isohexadecanoyl-cardiolipin synthase | 2 Phosphatidylglycerol (14-methylpentadecanoyl, iso-C16) <=> cardiolipin (14-methyl-pentadecanoyl, iso-C16) + Glycerol | cytosol | - | g.31863.CDS.1407 | -
isoheptadecanoyl-cardiolipin synthase | 2 Phosphatidylglycerol (15-methyl-hexadecanoyl, iso-C17) <=> cardiolipin (15-methyl-hexadecanoyl, iso-C17) + Glycerol | cytosol | - | g.31863.CDS.1407 | -
Glycerol dehydrogenase | Glycerol + Nicotinamide adenine dinucleotide => glycerone + proton + Nicotinamide adenine dinucleotide - reduced | cytosol | 1.1.1.6 | g.31863.CDS.1439 or g.31863.CDS.1439 | -
dihydroxyacetone kinase | ATP + glycerone => ADP + Dihydroxyacetone phosphate + proton | cytosol | 2.7.1.29 | g.31863.CDS.1484 or g.31863.CDS.3006 or g.31863.CDS.472 | -
Glycerol-3-Phosphate Dehydrogenase (NAD) | Glycerol 3-phosphate + Nicotinamide adenine dinucleotide <=> Dihydroxyacetone phosphate + proton + Nicotinamide adenine dinucleotide - reduced | cytosol | 1.1.1.8, 1.1.1.94 | g.31863.CDS.2990 or g.31863.CDS.2990 | -
glycerol-3-phosphate dehydrogenase (NADP) | Glycerol 3-phosphate + Nicotinamide adenine dinucleotide phosphate <=> Dihydroxyacetone phosphate + proton + Nicotinamide adenine dinucleotide phosphate - reduced | cytosol | 1.1.1.94 | g.31863.CDS.2990 or g.31863.CDS.2990 | -
Glycerol Kinase | ATP + Glycerol => ADP + Glycerol 3-phosphate + proton | cytosol | 2.7.1.30 | g.31863.CDS.152 | -
glycerol-3-phosphate acyltransferase (C18:0) | Glycerol 3-phosphate + Octadecanoyl-ACP (n-C18:0ACP) => 1-octadecanoyl-sn-glycerol 3-phosphate + acyl carrier protein | cytosol | 2.3.1.15 | - | -
1-octadecanoyl-sn-glycerol 3-phosphate O-acyltransferase (n-C18:0) | 1-octadecanoyl-sn-glycerol 3-phosphate + Octadecanoyl-ACP (n-C18:0ACP) => acyl carrier protein + 1,2-dioctadecanoyl-sn-glycerol 3-phosphate | cytosol | 2.3.1.51 | g.31863.CDS.3429 or g.31863.CDS.2896 or g.31863.CDS.2845 | -
Lysophospholipase L1 (2-acylglycerophosphotidate, n-C18:0) | 1-octadecanoyl-sn-glycerol 3-phosphate + Water => Glycerol 3-phosphate + proton + octadecanoate (n-C18:0) | cytosol | - | g.31863.CDS.1491 or g.31863.CDS.1974 | -
anteisoheptadecanoyl-glycerol-3-phosphate O-acyltransferase | fa12coa,Anteiso-C17:0 CoA Anteisoheptadecanoyl-CoA + Glycerol 3-phosphate => 1-anteisoheptadecanoyl-sn-glycerol 3-phosphate (14-methyl-hexadecanoyl, anteiso-C17) + Coenzyme A | cytosol | - | unknown gene | -
anteisoheptadecanoyl-1-acylglycerol-3-phosphate O-acyltransferase | 1-anteisoheptadecanoyl-sn-glycerol 3-phosphate (14-methyl-hexadecanoyl, anteiso-C17) + fa12coa,Anteiso-C17:0 CoA Anteisoheptadecanoyl-CoA => Coenzyme A + 1,2-dianteisoheptadecanoyl-sn-glycerol 3-phosphate (14-methyl-hexadecanoyl, anteiso-C17) | cytosol | - | g.31863.CDS.3429 or g.31863.CDS.2896 or g.31863.CDS.2845 | -
anteisoheptadecanoyl-phosphatidate cytidylyltransferase | CTP + proton + 1,2-dianteisoheptadecanoyl-sn-glycerol 3-phosphate (14-methyl-hexadecanoyl, anteiso-C17) => CDP-1,2-dianteisoheptadecanoylglycerol (14-methyl-hexadecanoyl, anteiso-C17) + Diphosphate | cytosol | - | g.31863.CDS.1309 | -
anteisoheptadecanoyl-CDPdiacylglycerolsn-glycerol-3-phosphate 3-phosphatidyltransferase | CDP-1,2-dianteisoheptadecanoylglycerol (14-methyl-hexadecanoyl, anteiso-C17) + Glycerol 3-phosphate => CMP + proton + Phosphatidylglycerophosphate (14-methyl-hexadecanoyl, anteiso-C17) | cytosol | - | g.31863.CDS.1678 or g.31863.CDS.2928 or g.31863.CDS.3144 | -
anteisoheptadecanoyl-Phosphatidylglycerophosphate phosphohydrolase | Water + Phosphatidylglycerophosphate (14-methyl-hexadecanoyl, anteiso-C17) => Phosphatidylglycerol (14-methyl-hexadecanoyl, anteiso-C17) + hydrogenphosphate | cytosol | - | unknown gene | -
anteisoheptadecanoyl-CDPdiacylglycerol-serine O-phosphatidyltransferase | CDP-1,2-dianteisoheptadecanoylglycerol (14-methyl-hexadecanoyl, anteiso-C17) + L-serine => CMP + proton + Phosphatidylserine (14-methyl-hexadecanoyl, anteiso-C17) | cytosol | - | unknown gene | -
anteisoheptadecanoyl-phosphatidylserine decarboxylase | proton + Phosphatidylserine (14-methyl-hexadecanoyl, anteiso-C17) => carbon dioxide + Phosphatidylethanolamine (14-methyl-hexadecanoyl, anteiso-C17) | cytosol | - | unknown gene | -
isoheptadecanoyl-glycerol-3-phosphate O-acyltransferase | Glycerol 3-phosphate + fa11coa, Iso-C17:0 CoA Isoheptadecanoyl-CoA => 1-isoheptadecanoyl-sn-glycerol 3-phosphate (15-methyl-hexadecanoyl, iso-C17) + Coenzyme A | cytosol | - | unknown gene | -
isoheptadecanoyl-1-acylglycerol-3-phosphate O-acyltransferase | 1-isoheptadecanoyl-sn-glycerol 3-phosphate (15-methyl-hexadecanoyl, iso-C17) + fa11coa, Iso-C17:0 CoA Isoheptadecanoyl-CoA => Coenzyme A + 1,2-diisoheptadecanoyl-sn-glycerol 3-phosphate (15-methyl-hexadecanoyl, iso-C17) | cytosol | - | g.31863.CDS.2896 or g.31863.CDS.2845 or g.31863.CDS.3429 | -
isoheptadecanoyl-phosphatidate cytidylyltransferase | CTP + proton + 1,2-diisoheptadecanoyl-sn-glycerol 3-phosphate (15-methyl-hexadecanoyl, iso-C17) => CDP-1,2-diisoheptadecanoylglycerol (15-methyl-hexadecanoyl, iso-C17) + Diphosphate | cytosol | - | g.31863.CDS.1309 | -
isoheptadecanoyl-CDPdiacylglycerolsn-glycerol-3-phosphate 3-phosphatidyltransferase | CDP-1,2-diisoheptadecanoylglycerol (15-methyl-hexadecanoyl, iso-C17) + Glycerol 3-phosphate => CMP + proton + Phosphatidylglycerophosphate (15-methyl-hexadecanoyl, iso-C17) | cytosol | - | g.31863.CDS.3144 or g.31863.CDS.2928 or g.31863.CDS.1678 | -
isoheptadecanoyl-Phosphatidylglycerophosphate phosphohydrolase | Water + Phosphatidylglycerophosphate (15-methyl-hexadecanoyl, iso-C17) => Phosphatidylglycerol (15-methyl-hexadecanoyl, iso-C17) + hydrogenphosphate | cytosol | - | unknown gene | -
isoheptadecanoyl-CDPdiacylglycerol-serine O-phosphatidyltransferase | CDP-1,2-diisoheptadecanoylglycerol (15-methyl-hexadecanoyl, iso-C17) + L-serine => CMP + proton + Phosphatidylserine (15-methyl-hexadecanoyl, iso-C17) | cytosol | - | unknown gene | -
isoheptadecanoyl-phosphatidylserine decarboxylase | proton + Phosphatidylserine (15-methyl-hexadecanoyl, iso-C17) => carbon dioxide + Phosphatidylethanolamine (15-methyl-hexadecanoyl, iso-C17) | cytosol | - | unknown gene | -
glycerol 3 phosphate dehydrogenase FAD irreversible | Flavin adenine dinucleotide oxidized + Glycerol 3-phosphate => Dihydroxyacetone phosphate + Flavin adenine dinucleotide reduced | cytosol | - | g.31863.CDS.948 or g.31863.CDS.1480 | -
Phosphatidylglycerol synthase (n-C12:0) | CDP-1,2-didodecanoylglycerol + Glycerol 3-phosphate => CMP + proton + Phosphatidylglycerophosphate (didodecanoyl, n-C12:0) | cytosol | 2.7.8.5 | g.31863.CDS.3144 or g.31863.CDS.2928 or g.31863.CDS.1678 | -
Phosphatidylglycerol synthase (n-C14:1) | CDP-1,2-ditetradec-7-enoylglycerol + Glycerol 3-phosphate => CMP + proton + Phosphatidylglycerophosphate (ditetradec-7-enoyl, n-C14:1) | cytosol | - | g.31863.CDS.3144 or g.31863.CDS.2928 or g.31863.CDS.1678 | -
Phosphatidylglycerol synthase (n-C16:0) | CDP-1,2-dihexadecanoylglycerol + Glycerol 3-phosphate => CMP + proton + Phosphatidylglycerophosphate (dihexadecanoyl, n-C16:0) | cytosol | 2.7.8.5 | g.31863.CDS.1678 or g.31863.CDS.3144 or g.31863.CDS.2928 | -
Phosphatidylglycerol synthase (n-C16:1) | CDP-1,2-dihexadec-9-enoylglycerol + Glycerol 3-phosphate => CMP + proton + Phosphatidylglycerophosphate (dihexadec-9-enoyl, n-C16:1) | cytosol | 2.7.8.5 | g.31863.CDS.1678 or g.31863.CDS.2928 or g.31863.CDS.3144 | -
Phosphatidylglycerol synthase (n-C18:1) | CDP-1,2-dioctadec-11-enoylglycerol + Glycerol 3-phosphate => CMP + proton + Phosphatidylglycerophosphate (dioctadec-11-enoyl, n-C18:1) | cytosol | 2.7.8.5 | g.31863.CDS.3144 or g.31863.CDS.2928 or g.31863.CDS.1678 | -
anteisopentadecanoyl-CDPdiacylglycerolsn-glycerol-3-phosphate 3-phosphatidyltransferase | CDP-1,2-dianteisopentadecanoylglycerol (12-methyl-tetradecanoyl, anteiso-C15) + Glycerol 3-phosphate => CMP + proton + Phosphatidylglycerophosphate (12-methyl-tetradecanoyl, anteiso-C15) | cytosol | - | g.31863.CDS.3144 or g.31863.CDS.2928 or g.31863.CDS.1678 | -
isotetradecanoyl-CDPdiacylglycerolsn-glycerol-3-phosphate 3-phosphatidyltransferase | CDP-1,2-diisotetradecanoylglycerol (12-methyl-tridecanoyl, iso-C14) + Glycerol 3-phosphate => CMP + proton + Phosphatidylglycerophosphate (12-methyltridecanoyl, iso-C14) | cytosol | - | g.31863.CDS.3144 or g.31863.CDS.2928 or g.31863.CDS.1678 | -
isopentadecanoyl-CDPdiacylglycerolsn-glycerol-3-phosphate 3-phosphatidyltransferase | CDP-1,2-diisopentadecanoylglycerol (13-methyl-tetradecanoyl, iso-C15) + Glycerol 3-phosphate => CMP + proton + Phosphatidylglycerophosphate (13-methyltetradecanoyl, iso-C15) | cytosol | - | g.31863.CDS.1678 or g.31863.CDS.3144 or g.31863.CDS.2928 | -
isohexadecanoyl-CDPdiacylglycerolsn-glycerol-3-phosphate 3-phosphatidyltransferase | CDP-1,2-diisohexadecanoylglycerol (14-methyl-pentadecanoyl, iso-C16) + Glycerol 3-phosphate => CMP + proton + Phosphatidylglycerophosphate (14-methylpentadecanoyl, iso-C16) | cytosol | - | g.31863.CDS.1678 or g.31863.CDS.3144 or g.31863.CDS.2928 | -
Phosphatidylserine syntase (n-C18:0) | CDP-1,2-dioctadecanoylglycerol + L-serine => CMP + proton + phosphatidylserine (dioctadecanoyl, n-C18:0) | cytosol | 2.7.8.8 | unknown gene | -
Phosphatidylserine decarboxylase (n-C18:0) | proton + phosphatidylserine (dioctadecanoyl, n-C18:0) => carbon dioxide + phosphatidylethanolamine (dioctadecanoyl, n-C18:0) | cytosol | 4.1.1.65 | unknown gene | -
palmitoyl-1-acylglycerol-3-phosphate O-acyltransferase | 1-hexadecanoyl-sn-glycerol 3-phosphate + Palmitoyl-CoA (n-C16:0CoA) => Coenzyme A + 1,2-dihexadecanoyl-sn-glycerol 3-phosphate | cytosol | - | g.31863.CDS.2896 or g.31863.CDS.2845 or g.31863.CDS.3429 | -
CDP-diacylglycerol synthetase (n-C16:0) | CTP + proton + 1,2-dihexadecanoyl-sn-glycerol 3-phosphate => CDP-1,2-dihexadecanoylglycerol + Diphosphate | cytosol | 2.7.7.41 | g.31863.CDS.1309 | -
isotetradecanoyl-1-acylglycerol-3-phosphate O-acyltransferase | 1-isotetradecanoyl-sn-glycerol 3-phosphate (12-methyl-tridecanoyl, iso-C14) + fa1coa,Iso-C14:0 CoA Isotetradecanoyl-CoA => Coenzyme A + proton + 1,2-diisotetradecanoyl-sn-glycerol 3-phosphate (12-methyl-tridecanoyl, iso-C14) | cytosol | - | g.31863.CDS.2896 or g.31863.CDS.2845 or g.31863.CDS.3429 | -
isotetradecanoyl-phosphatidate cytidylyltransferase | CTP + proton + 1,2-diisotetradecanoyl-sn-glycerol 3-phosphate (12-methyl-tridecanoyl, iso-C14) => CDP-1,2-diisotetradecanoylglycerol (12-methyl-tridecanoyl, iso-C14) + Diphosphate | cytosol | - | g.31863.CDS.1309 | -
isopentadecanoyl-1-acylglycerol-3-phosphate O-acyltransferase | 1-isopentadecanoyl-sn-glycerol 3-phosphate (13-methyl-tetradecanoyl, iso-C15) + fa3coa,Iso-C15:0 CoA Isopentadecanoyl-CoA => Coenzyme A + proton + 1,2-diisopentadecanoyl-sn-glycerol 3-phosphate (13-methyl-tetradecanoyl, iso-C15) | cytosol | - | g.31863.CDS.3429 or g.31863.CDS.2896 or g.31863.CDS.2845 | -
isopentadecanoyl-phosphatidate cytidylyltransferase | CTP + proton + 1,2-diisopentadecanoyl-sn-glycerol 3-phosphate (13-methyl-tetradecanoyl, iso-C15) => CDP-1,2-diisopentadecanoylglycerol (13-methyl-tetradecanoyl, iso-C15) + Diphosphate | cytosol | - | g.31863.CDS.1309 | -
isohexadecanoyl-1-acylglycerol-3-phosphate O-acyltransferase | 1-isohexadecanoyl-sn-glycerol 3-phosphate (14-methyl-pentadecanoyl, iso-C16) + fa6coa,Iso-C16:0 CoA Isohexadecanoyl-CoA => Coenzyme A + proton + 1,2-diisohexadecanoyl-sn-glycerol 3-phosphate (14-methyl-pentadecanoyl, iso-C16) | cytosol | - | g.31863.CDS.3429 or g.31863.CDS.2896 or g.31863.CDS.2845 | -
isohexadecanoyl-phosphatidate cytidylyltransferase | CTP + proton + 1,2-diisohexadecanoyl-sn-glycerol 3-phosphate (14-methyl-pentadecanoyl, iso-C16) => CDP-1,2-diisohexadecanoylglycerol (14-methyl-pentadecanoyl, iso-C16) + Diphosphate | cytosol | - | g.31863.CDS.1309 | -
anteisopentadecanoyl-1-acylglycerol-3-phosphate O-acyltransferase | 1-anteisopentadecanoyl-sn-glycerol 3-phosphate (12-methyl-tetradecanoyl, anteiso-C15) + fa4coa,Anteiso-C15:0 CoA Anteisopentadecanoyl-CoA => Coenzyme A + proton + 1,2-dianteisopentadecanoyl-sn-glycerol 3-phosphate (12-methyl-tetradecanoyl, anteiso-C15) | cytosol | - | g.31863.CDS.2845 or g.31863.CDS.2896 or g.31863.CDS.3429 | -
anteisopentadecanoyl-phosphatidate cytidylyltransferase | CTP + proton + 1,2-dianteisopentadecanoyl-sn-glycerol 3-phosphate (12-methyl-tetradecanoyl, anteiso-C15) => CDP-1,2-dianteisopentadecanoylglycerol (12-methyl-tetradecanoyl, anteiso-C15) + Diphosphate | cytosol | - | g.31863.CDS.1309 | -
CDP-diacylglycerol synthetase (n-C12:0) | CTP + proton + 1,2-didodecanoyl-sn-glycerol 3-phosphate => CDP-1,2-didodecanoylglycerol + Diphosphate | cytosol | 2.7.7.41 | g.31863.CDS.1309 | -
1-tetradecanoyl-sn-glycerol 3-phosphate O-acyltransferase (n-C14:0) | 1-tetradecanoyl-sn-glycerol 3-phosphate + Myristoyl-ACP (n-C14:0ACP) => acyl carrier protein + 1,2-ditetradecanoyl-sn-glycerol 3-phosphate | cytosol | 2.3.1.51 | g.31863.CDS.2896 or g.31863.CDS.2845 or g.31863.CDS.3429 | -
1-tetradec-7-enoyl-sn-glycerol 3-phosphate O-acyltransferase (n-C14:1) | 1-tetradec-7-enoyl-sn-glycerol 3-phosphate + cis-tetradec-7-enoyl-[acyl-carrier protein] (n-C14:1) => acyl carrier protein + 1,2-ditetradec-7-enoyl-sn-glycerol 3-phosphate | cytosol | 2.3.1.51 | g.31863.CDS.2845 or g.31863.CDS.2896 or g.31863.CDS.3429 | -
CDP-diacylglycerol synthetase (n-C14:1) | CTP + proton + 1,2-ditetradec-7-enoyl-sn-glycerol 3-phosphate => CDP-1,2-ditetradec-7-enoylglycerol + Diphosphate | cytosol | 2.7.7.41 | g.31863.CDS.1309 | -
1-hexadecanoyl-sn-glycerol 3-phosphate O-acyltransferase (n-C16:0) | 1-hexadecanoyl-sn-glycerol 3-phosphate + Palmitoyl-ACP (n-C16:0ACP) => acyl carrier protein + 1,2-dihexadecanoyl-sn-glycerol 3-phosphate | cytosol | 2.3.1.51 | g.31863.CDS.2896 or g.31863.CDS.2845 or g.31863.CDS.3429 | -
1-hexadec-7-enoyl-sn-glycerol 3-phosphate O-acyltransferase (n-C16:1) | 1-hexadec-9-enoyl-sn-glycerol 3-phosphate + cis-hexadec-9-enoyl-[acyl-carrier protein] (n-C16:1) => acyl carrier protein + 1,2-dihexadec-9-enoyl-sn-glycerol 3-phosphate | cytosol | 2.3.1.51 | g.31863.CDS.3429 or g.31863.CDS.2896 or g.31863.CDS.2845 | -
CDP-diacylglycerol synthetase (n-C16:1) | CTP + proton + 1,2-dihexadec-9-enoyl-sn-glycerol 3-phosphate => CDP-1,2-dihexadec-9-enoylglycerol + Diphosphate | cytosol | 2.7.7.41 | g.31863.CDS.1309 | -
1-octadec-7-enoyl-sn-glycerol 3-phosphate O-acyltransferase (n-C18:1) | 1-octadec-11-enoyl-sn-glycerol 3-phosphate + cis-octadec-11-enoyl-[acyl-carrier protein] (n-C18:1) => acyl carrier protein + 1,2-dioctadec-11-enoyl-sn-glycerol 3-phosphate | cytosol | 2.3.1.51 | g.31863.CDS.2845 or g.31863.CDS.2896 or g.31863.CDS.3429 | -
CDP-diacylglycerol synthetase (n-C18:1) | CTP + proton + 1,2-dioctadec-11-enoyl-sn-glycerol 3-phosphate => CDP-1,2-dioctadec-11-enoylglycerol + Diphosphate | cytosol | 2.7.7.41 | g.31863.CDS.1309 | -
Glycerophosphodiester Phosphodiesterase (Glycerophosphocholine) | sn-Glycero-3-phosphocholine + Water => Choline + Glycerol 3-phosphate + proton | cytosol | 3.1.4.2, 3.1.4.46 | g.31863.CDS.888 | -
Choline Kinase | ATP + Choline => ADP + choline phosphate(1-) + proton | cytosol | 2.7.1.32 | g.31863.CDS.266 | -
Lysophospholipase L1 (2-acylglycerophosphotidate, n-C12:0) | 1-acyl-sn-glycerol 3-phosphate(2-) + Water => laurate + Glycerol 3-phosphate + proton | cytosol | - | g.31863.CDS.1491 or g.31863.CDS.1974 | -
Lysophospholipase L1 (2-acylglycerophosphotidate, n-C14:0) | 1-tetradecanoyl-sn-glycerol 3-phosphate + Water => Glycerol 3-phosphate + proton + tetradecanoate (n-C14:0) | cytosol | - | g.31863.CDS.1491 or g.31863.CDS.1974 | -
Lysophospholipase L1 (2-acylglycerophosphotidate, n-C14:1) | 1-tetradec-7-enoyl-sn-glycerol 3-phosphate + Water => Glycerol 3-phosphate + proton + tetradecenoate (n-C14:1) | cytosol | - | g.31863.CDS.1974 or g.31863.CDS.1491 | -
Lysophospholipase L1 (2-acylglycerophosphotidate, n-C16:0) | 1-hexadecanoyl-sn-glycerol 3-phosphate + Water => Glycerol 3-phosphate + proton + Hexadecanoate (n-C16:0) | cytosol | - | g.31863.CDS.1491 or g.31863.CDS.1974 | -
Lysophospholipase L1 (2-acylglycerophosphotidate, n-C16:1) | 1-hexadec-9-enoyl-sn-glycerol 3-phosphate + Water => Glycerol 3-phosphate + proton + Hexadecenoate (n-C16:1) | cytosol | - | g.31863.CDS.1974 or g.31863.CDS.1491 | -
Lysophospholipase L1 (2-acylglycerophosphotidate, n-C18:1) | 1-octadec-11-enoyl-sn-glycerol 3-phosphate + Water => Glycerol 3-phosphate + proton + octadecenoate (n-C18:1) | cytosol | - | g.31863.CDS.1491 or g.31863.CDS.1974 | -
Lysophospholipase L1 (2-acylglycerophosphoethanolamine, n-C12:0) | 1-Acyl-sn-glycero-3-phosphoethanolamine (n-C12:0) + Water => laurate + sn-Glycero-3-phosphoethanolamine + proton | cytosol | - | g.31863.CDS.1491 or g.31863.CDS.1974 | -
Glycerophosphodiester phosphodiesterase (Glycerophosphoethanolamine) | sn-Glycero-3-phosphoethanolamine + Water => Ethanolamine + Glycerol 3-phosphate + proton | cytosol | 3.1.4.2, 3.1.4.46 | g.31863.CDS.888 | -
Lysophospholipase L1 (2-acylglycerophosphoethanolamine, n-C14:0) | 1-Acyl-sn-glycero-3-phosphoethanolamine (n-C14:0) + Water => sn-Glycero-3-phosphoethanolamine + proton + tetradecanoate (n-C14:0) | cytosol | - | g.31863.CDS.1974 or g.31863.CDS.1491 | -
Lysophospholipase L1 (2-acylglycerophosphoethanolamine, n-C14:1) | 1-Acyl-sn-glycero-3-phosphoethanolamine (n-C14:1) + Water => sn-Glycero-3-phosphoethanolamine + proton + tetradecenoate (n-C14:1) | cytosol | - | g.31863.CDS.1491 or g.31863.CDS.1974 | -
Lysophospholipase L1 (2-acylglycerophosphoethanolamine, n-C16:0) | 1-Acyl-sn-glycero-3-phosphoethanolamine (n-C16:0) + Water => sn-Glycero-3-phosphoethanolamine + proton + Hexadecanoate (n-C16:0) | cytosol | - | g.31863.CDS.1491 or g.31863.CDS.1974 | -
Lysophospholipase L1 (2-acylglycerophosphoethanolamine, n-C16:1) | 1-Acyl-sn-glycero-3-phosphoethanolamine (n-C16:1) + Water => sn-Glycero-3-phosphoethanolamine + proton + Hexadecenoate (n-C16:1) | cytosol | - | g.31863.CDS.1491 or g.31863.CDS.1974 | -
Lysophospholipase L1 (2-acylglycerophosphoethanolamine, n-C18:0) | 1-Acyl-sn-glycero-3-phosphoethanolamine (n-C18:0) + Water => sn-Glycero-3-phosphoethanolamine + proton + octadecanoate (n-C18:0) | cytosol | - | g.31863.CDS.1974 or g.31863.CDS.1491 | -
Lysophospholipase L1 (2-acylglycerophosphoethanolamine, n-C18:1) | 1-Acyl-sn-glycero-3-phosphoethanolamine (n-C18:1) + Water => sn-Glycero-3-phosphoethanolamine + proton + octadecenoate (n-C18:1) | cytosol | - | g.31863.CDS.1974 or g.31863.CDS.1491 | -
Lysophospholipase L1 (2-acylglycerophosphoglycerol, n-C12:0) | 1-Acyl-sn-glycero-3-phosphoglycerol (n-C12:0) + Water => laurate + Glycerophosphoglycerol + proton | cytosol | - | g.31863.CDS.1491 or g.31863.CDS.1974 | -
Glycerophosphodiester phosphodiesterase (Glycerophosphoglycerol) | Glycerophosphoglycerol + Water => Glycerol 3-phosphate + Glycerol + proton | cytosol | 3.1.4.46 | g.31863.CDS.888 | -
Lysophospholipase L1 (2-acylglycerophosphoglycerol, n-C14:0) | 1-Acyl-sn-glycero-3-phosphoglycerol (n-C14:0) + Water => Glycerophosphoglycerol + proton + tetradecanoate (n-C14:0) | cytosol | - | g.31863.CDS.1974 or g.31863.CDS.1491 | -
Lysophospholipase L1 (2-acylglycerophosphoglycerol, n-C14:1) | 1-Acyl-sn-glycero-3-phosphoglycerol (n-C14:1) + Water => Glycerophosphoglycerol + proton + tetradecenoate (n-C14:1) | cytosol | - | g.31863.CDS.1491 or g.31863.CDS.1974 | -
Lysophospholipase L1 (2-acylglycerophosphoglycerol, n-C16:0) | 1-Acyl-sn-glycero-3-phosphoglycerol (n-C16:0) + Water => Glycerophosphoglycerol + proton + Hexadecanoate (n-C16:0) | cytosol | - | g.31863.CDS.1974 or g.31863.CDS.1491 | -
Lysophospholipase L1 (2-acylglycerophosphoglycerol, n-C16:1) | 1-Acyl-sn-glycero-3-phosphoglycerol (n-C16:1) + Water => Glycerophosphoglycerol + proton + Hexadecenoate (n-C16:1) | cytosol | - | g.31863.CDS.1974 or g.31863.CDS.1491 | -
Lysophospholipase L1 (2-acylglycerophosphoglycerol, n-C18:0) | 1-Acyl-sn-glycero-3-phosphoglycerol (n-C18:0) + Water => Glycerophosphoglycerol + proton + octadecanoate (n-C18:0) | cytosol | - | g.31863.CDS.1974 or g.31863.CDS.1491 | -
Lysophospholipase L1 (2-acylglycerophosphoglycerol, n-C18:1) | 1-Acyl-sn-glycero-3-phosphoglycerol (n-C18:1) + Water => Glycerophosphoglycerol + proton + octadecenoate (n-C18:1) | cytosol | - | g.31863.CDS.1491 or g.31863.CDS.1974 | -
Lysophospholipase L2 (2-acylglycerophosphotidate, n-C12:0) | 2-dodecanoyl-sn-glycerol 3-phosphate + Water => laurate + Glycerol 3-phosphate + 2 proton | cytosol | 3.1.1.5 | g.31863.CDS.1974 or g.31863.CDS.1491 | -
Lysophospholipase L2 (2-acylglycerophosphotidate, n-C14:0) | 2-tetradecanoyl-sn-glycerol 3-phosphate + Water => Glycerol 3-phosphate + 2 proton + tetradecanoate (n-C14:0) | cytosol | 3.1.1.5 | g.31863.CDS.1491 or g.31863.CDS.1974 | -
Lysophospholipase L2 (2-acylglycerophosphotidate, n-C14:1) | 2-tetradec-7-enoyl-sn-glycerol 3-phosphate + Water => Glycerol 3-phosphate + 2 proton + tetradecenoate (n-C14:1) | cytosol | 3.1.1.5 | g.31863.CDS.1491 or g.31863.CDS.1974 | -
Lysophospholipase L2 (2-acylglycerophosphotidate, n-C16:0) | 2-hexadecanoyl-sn-glycerol 3-phosphate + Water => Glycerol 3-phosphate + 2 proton + Hexadecanoate (n-C16:0) | cytosol | 3.1.1.5 | g.31863.CDS.1974 or g.31863.CDS.1491 | -
Lysophospholipase L2 (2-acylglycerophosphotidate, n-C16:1) | 2-hexadec-9-enoyl-sn-glycerol 3-phosphate + Water => Glycerol 3-phosphate + 2 proton + Hexadecenoate (n-C16:1) | cytosol | - | g.31863.CDS.1491 or g.31863.CDS.1974 | -
Lysophospholipase L2 (2-acylglycerophosphotidate, n-C18:0) | 2-octadecanoyl-sn-glycerol 3-phosphate + Water => Glycerol 3-phosphate + 2 proton + octadecanoate (n-C18:0) | cytosol | 3.1.1.5 | g.31863.CDS.1974 or g.31863.CDS.1491 | -
Lysophospholipase L2 (2-acylglycerophosphotidate, n-C18:1) | 2-octadec-11-enoyl-sn-glycerol 3-phosphate + Water => Glycerol 3-phosphate + 2 proton + octadecenoate (n-C18:1) | cytosol | - | g.31863.CDS.1491 or g.31863.CDS.1974 | -
Lysophospholipase L2 (2-acylglycerophosphoethanolamine, n-C12:0) | 2-Acyl-sn-glycero-3-phosphoethanolamine (n-C12:0) + Water => laurate + sn-Glycero-3-phosphoethanolamine + proton | cytosol | - | g.31863.CDS.1491 or g.31863.CDS.1974 | -
Lysophospholipase L2 (2-acylglycerophosphoethanolamine, n-C14:0) | 2-Acyl-sn-glycero-3-phosphoethanolamine (n-C14:0) + Water => sn-Glycero-3-phosphoethanolamine + proton + tetradecanoate (n-C14:0) | cytosol | - | g.31863.CDS.1491 or g.31863.CDS.1974 | -
Lysophospholipase L2 (2-acylglycerophosphoethanolamine, n-C14:1) | 2-Acyl-sn-glycero-3-phosphoethanolamine (n-C14:1) + Water => sn-Glycero-3-phosphoethanolamine + proton + tetradecenoate (n-C14:1) | cytosol | - | g.31863.CDS.1491 or g.31863.CDS.1974 | -
Lysophospholipase L2 (2-acylglycerophosphoethanolamine, n-C16:0) | 2-Acyl-sn-glycero-3-phosphoethanolamine (n-C16:0) + Water => sn-Glycero-3-phosphoethanolamine + proton + Hexadecanoate (n-C16:0) | cytosol | 3.1.1.5 | g.31863.CDS.1974 or g.31863.CDS.1491 | -
Lysophospholipase L2 (2-acylglycerophosphoethanolamine, n-C16:1) | 2-Acyl-sn-glycero-3-phosphoethanolamine (n-C16:1) + Water => sn-Glycero-3-phosphoethanolamine + proton + Hexadecenoate (n-C16:1) | cytosol | - | g.31863.CDS.1974 or g.31863.CDS.1491 | -
Lysophospholipase L2 (2-acylglycerophosphoethanolamine, n-C18:0) | 2-Acyl-sn-glycero-3-phosphoethanolamine (n-C18:0) + Water => sn-Glycero-3-phosphoethanolamine + proton + octadecanoate (n-C18:0) | cytosol | 3.1.1.5 | g.31863.CDS.1974 or g.31863.CDS.1491 | -
Lysophospholipase L2 (2-acylglycerophosphoethanolamine, n-C18:1) | 2-Acyl-sn-glycero-3-phosphoethanolamine (n-C18:1) + Water => sn-Glycero-3-phosphoethanolamine + proton + octadecenoate (n-C18:1) | cytosol | - | g.31863.CDS.1974 or g.31863.CDS.1491 | -
Lysophospholipase L2 (2-acylglycerophosphoglycerol, n-C12:0) | 2-Acyl-sn-glycero-3-phosphoglycerol (n-C12:0) + Water => laurate + Glycerophosphoglycerol + proton | cytosol | - | g.31863.CDS.1974 or g.31863.CDS.1491 | -
Lysophospholipase L2 (2-acylglycerophosphoglycerol, n-C14:0) | 2-Acyl-sn-glycero-3-phosphoglycerol (n-C14:0) + Water => Glycerophosphoglycerol + proton + tetradecanoate (n-C14:0) | cytosol | - | g.31863.CDS.1974 or g.31863.CDS.1491 | -
Lysophospholipase L2 (2-acylglycerophosphoglycerol, n-C14:1) | 2-Acyl-sn-glycero-3-phosphoglycerol (n-C14:1) + Water => Glycerophosphoglycerol + proton + tetradecenoate (n-C14:1) | cytosol | - | g.31863.CDS.1974 or g.31863.CDS.1491 | -
Lysophospholipase L2 (2-acylglycerophosphoglycerol, n-C16:0) | 2-Acyl-sn-glycero-3-phosphoglycerol (n-C16:0) + Water => Glycerophosphoglycerol + proton + Hexadecanoate (n-C16:0) | cytosol | - | g.31863.CDS.1974 or g.31863.CDS.1491 | -
Lysophospholipase L2 (2-acylglycerophosphoglycerol, n-C16:1) | 2-Acyl-sn-glycero-3-phosphoglycerol (n-C16:1) + Water => Glycerophosphoglycerol + proton + Hexadecenoate (n-C16:1) | cytosol | - | g.31863.CDS.1974 or g.31863.CDS.1491 | -
Lysophospholipase L2 (2-acylglycerophosphoglycerol, n-C18:0) | 2-Acyl-sn-glycero-3-phosphoglycerol (n-C18:0) + Water => Glycerophosphoglycerol + proton + octadecanoate (n-C18:0) | cytosol | - | g.31863.CDS.1491 or g.31863.CDS.1974 | -
Lysophospholipase L2 (2-acylglycerophosphoglycerol, n-C18:1) | 2-Acyl-sn-glycero-3-phosphoglycerol (n-C18:1) + Water => Glycerophosphoglycerol + proton + octadecenoate (n-C18:1) | cytosol | - | g.31863.CDS.1974 or g.31863.CDS.1491 | -
Phosphoethanolamine Cytidyltransferase | CTP + O-phosphonatoethanaminium(1-) + proton => CDP-ethanolamine(1-) + Diphosphate | cytosol | 2.7.7.14 | g.31863.CDS.2137 | -

Subsystem: Glycerophospholipid metabolism